GCF_022693545.1 (pascalaldo/bigg_models_data): Energy Production and Conversion
Organism: an organism or community that the file does not name
3 reactions and 2 genes.
The model file names no subsystems; reactions are grouped by the subsystem or pathway that their identifiers have in BiGG, VMH, KEGG or MetaCyc, so a group may be only a fragment of its pathway.

reaction | equation | compartment | EC | gene rule | PMID
6PHBG2: Salicin 6-phosphate glucohydrolase | H2O + Salicin 6-phosphate <=> 2-(Hydroxymethyl)phenol + Beta D glucose 6 phosphate | cytosol | - | CLOINNGCF_022693545_19865 | -
GAPD_1: Glyceraldehyde-3-phosphate dehydrogenase | Glyceraldehyde 3-phosphate + NAD+ + Phosphate => 3-Phospho-D-glyceroyl phosphate + NADH + H+ | cytosol | - | CLOINNGCF_022693545_01980 | -
RBK_Dr_1: D-ribulokinase (reversible) | ATP + D-Ribulose => ADP + D-Ribulose 5-phosphate + H+ | cytosol | - | - | -

Genes: CLOINNGCF_022693545_19865, CLOINNGCF_022693545_01980